Bile acid metabolism in Enterococcus faecium UAA716
Subsystem of AGORA2 Enterococcus faecium UAA716, a genome-scale metabolic model of Enterococcus faecium UAA716, version 2.01. It holds 4 reactions and 2 genes.

1. Glycochenodeoxycholate hydrolysis by bile salt hydrolase (EC 3.5.1.24) (GCDCHOLBHSe)
   glycochenodeoxycholate + H2O -> chenodeoxycholate + Glycine + H+  (extracellular space)
   Genes: 1157455.3.1076.peg or 1157455.3.995.peg

2. Glycocholate hydrolysis by bile salt hydrolase (EC 3.5.1.24) (GCHOLBHSe)
   glycocholate + H2O -> Cholate + Glycine + H+  (extracellular space)
   Genes: 1157455.3.1076.peg or 1157455.3.995.peg

3. Taurochenodeoxycholate hydrolysis by bile salt hydrolase (EC 3.5.1.24, EC 3.5.1.74) (TCDCHOLBHSe)
   H2O + taurochenodeoxycholate -> chenodeoxycholate + H+ + Taurine  (extracellular space)
   Genes: 1157455.3.1076.peg or 1157455.3.995.peg

4. Taurocholate hydrolysis by bile salt hydrolase (EC 3.5.1.24) (TCHOLBHSe)
   H2O + taurocholate -> Cholate + H+ + Taurine  (extracellular space)
   Genes: 1157455.3.1076.peg or 1157455.3.995.peg